Biosynthesis of cofactors - Escherichia ruysiae (part 2 of 2)
KEGG pathway eruy01240
Organism: Escherichia ruysiae (Prokaryotes > Bacteria > Enterobacteria > Escherichia)
Projected from a reference pathway through KEGG orthologs, so not all of it need apply to this organism.

[Pyridoxal phosphate biosynthesis, erythrose-4P => pyridoxal-P (module M00124, complete in this genome)]
(3) 2-Oxo-3-hydroxy-4-phosphobutanoate <=> O-Phospho-4-hydroxy-L-threonine. O-Phospho-4-hydroxy-L-threonine + 2-Oxoglutarate <=> 2-Oxo-3-hydroxy-4-phosphobutanoate + L-Glutamate (R05085, EC 2.6.1.52). Catalysed by phosphoserine aminotransferase: serC (OSH18_05100).
(4) O-Phospho-4-hydroxy-L-threonine => 2-Amino-3-oxo-4-phosphonooxybutyrate. O-Phospho-4-hydroxy-L-threonine + NAD+ <=> 2-Amino-3-oxo-4-phosphonooxybutyrate + NADH + H+ (R05681, EC 1.1.1.262). Catalysed by 4-hydroxythreonine-4-phosphate dehydrogenase: pdxA (OSH18_09345).
(5) 2-Amino-3-oxo-4-phosphonooxybutyrate => 3-Amino-2-oxopropyl phosphate. 2-Amino-3-oxo-4-phosphonooxybutyrate <=> 3-Amino-2-oxopropyl phosphate + CO2 (R07406, EC 1.1.1.262). Catalysed by 4-hydroxythreonine-4-phosphate dehydrogenase: pdxA.
(6) 3-Amino-2-oxopropyl phosphate => Pyridoxine phosphate. 3-Amino-2-oxopropyl phosphate + 1-Deoxy-D-xylulose 5-phosphate <=> Pyridoxine phosphate + Orthophosphate + 2 H2O (R05838, EC 2.6.99.2). Catalysed by pyridoxine 5-phosphate synthase: pdxJ (OSH18_18735).
(7) Pyridoxine phosphate => Pyridoxal phosphate. Pyridoxine phosphate + Oxygen <=> Hydrogen peroxide + Pyridoxal phosphate (R00278, EC 1.4.3.5). Catalysed by pyridoxamine 5'-phosphate oxidase: pdxH (OSH18_02910).

[De novo pyrimidine biosynthesis, glutamine (+ PRPP) => UMP (module M00051, complete in this genome)]
(1) L-Glutamine => Carbamoyl phosphate. 2 ATP + L-Glutamine + HCO3- + H2O <=> 2 ADP + Orthophosphate + L-Glutamate + Carbamoyl phosphate (R00575, EC 6.3.5.5). Catalysed by carbamoyl-phosphate synthase large subunit: carB (OSH18_09440); carbamoyl-phosphate synthase small subunit: carA (OSH18_09445).
(2) Carbamoyl phosphate => N-Carbamoyl-L-aspartate. Carbamoyl phosphate + L-Aspartate <=> Orthophosphate + N-Carbamoyl-L-aspartate (R01397, EC 2.1.3.2). Catalysed by aspartate carbamoyltransferase catalytic subunit: pyrB (OSH18_15600); aspartate carbamoyltransferase regulatory subunit: pyrI (OSH18_15595).
(3) N-Carbamoyl-L-aspartate => (S)-Dihydroorotate. (S)-Dihydroorotate + H2O <=> N-Carbamoyl-L-aspartate (R01993, EC 3.5.2.3). Catalysed by dihydroorotase: pyrC (OSH18_04470).
(4) (S)-Dihydroorotate => Orotate. (S)-Dihydroorotate + Quinone <=> Orotate + Hydroquinone (R01868, EC 1.3.5.2). Catalysed by dihydroorotate dehydrogenase: pyrD (OSH18_04945).
(5) Orotate + 5-Phospho-alpha-D-ribose 1-diphosphate => Orotidine 5'-phosphate. Orotidine 5'-phosphate + Diphosphate <=> Orotate + 5-Phospho-alpha-D-ribose 1-diphosphate (R01870, EC 2.4.2.10). Catalysed by orotate phosphoribosyltransferase: pyrE (OSH18_13505).
(6) Orotidine 5'-phosphate => UMP. Orotidine 5'-phosphate <=> UMP + CO2 (R00965, EC 4.1.1.23). Catalysed by orotidine-5'-phosphate decarboxylase: pyrF (OSH18_01725).

[Pyrimidine ribonucleotide biosynthesis, UMP => UDP/UTP,CDP/CTP (module M00052, complete in this genome)]
(1) UMP <=> UDP. ATP + UMP <=> ADP + UDP (R00158, EC 2.7.4.22). Catalysed by uridylate kinase: pyrH (OSH18_08760).
(2) UDP <=> UTP. ATP + UDP <=> ADP + UTP (R00156, EC 2.7.4.6). Catalysed by nucleoside-diphosphate kinase: ndk (OSH18_18945).
(3) UTP => CTP. ATP + UTP + Ammonia <=> ADP + Orthophosphate + CTP (R00571, EC 6.3.4.2). Catalysed by CTP synthase: pyrG (OSH18_17805). Alternatively: ATP + UTP + L-Glutamine + H2O <=> ADP + Orthophosphate + CTP + L-Glutamate (R00573, EC 6.3.4.2). Catalysed by CTP synthase: pyrG.
(4) CTP <=> CDP. ATP + CDP <=> ADP + CTP (R00570, EC 2.7.4.6). Catalysed by nucleoside-diphosphate kinase: ndk.

[NAD biosynthesis, aspartate => quinolinate => NAD (module M00115, complete in this genome)]
(1) L-Aspartate => Iminoaspartate. L-Aspartate + Oxygen <=> Iminoaspartate + Hydrogen peroxide (R00481, EC 1.4.3.16). Catalysed by L-aspartate oxidase: nadB (OSH18_18680).
(2) Iminoaspartate => Quinolinate. Quinolinate + 2 H2O + Orthophosphate <=> Iminoaspartate + Glycerone phosphate (R04292, EC 2.5.1.72). Catalysed by quinolinate synthase: nadA (OSH18_05965).
(3) Quinolinate => Nicotinate D-ribonucleotide. Nicotinate D-ribonucleotide + Diphosphate + CO2 <=> Quinolinate + 5-Phospho-alpha-D-ribose 1-diphosphate (R03348, EC 2.4.2.19). Catalysed by nicotinate-nucleotide pyrophosphorylase (carboxylating): nadC (OSH18_09085).
(4) Nicotinate D-ribonucleotide => Deamino-NAD+. ATP + Nicotinate D-ribonucleotide <=> Diphosphate + Deamino-NAD+ (R03005, EC 2.7.7.18). Catalysed by nicotinate-nucleotide adenylyltransferase: nadD (OSH18_06420).
(5) Deamino-NAD+ => NAD+. ATP + Deamino-NAD+ + Ammonia <=> AMP + Diphosphate + NAD+ (R00189, EC 6.3.1.5). Catalysed by NAD+ synthase: nadE (OSH18_03425).

[Pantothenate biosynthesis, valine/L-aspartate => pantothenate (module M00119, complete in this genome)]
(1) L-Valine <=> 3-Methyl-2-oxobutanoic acid. L-Valine + 2-Oxoglutarate <=> 3-Methyl-2-oxobutanoic acid + L-Glutamate (R01214, EC 2.6.1.42). Catalysed by branched-chain amino acid aminotransferase: ilvE (OSH18_12760).
(2) 3-Methyl-2-oxobutanoic acid => 2-Dehydropantoate. 5,10-Methylenetetrahydrofolate + 3-Methyl-2-oxobutanoic acid + H2O <=> Tetrahydrofolate + 2-Dehydropantoate (R01226, EC 2.1.2.11). Catalysed by 3-methyl-2-oxobutanoate hydroxymethyltransferase: panB (OSH18_08960).
(3) 2-Dehydropantoate => (R)-Pantoate. (R)-Pantoate + NADP+ <=> 2-Dehydropantoate + NADPH + H+ (R02472, EC 1.1.1.169). Catalysed by 2-dehydropantoate 2-reductase: panE (OSH18_07360).
(4) New starting compound: L-Aspartate => beta-Alanine. L-Aspartate <=> beta-Alanine + CO2 (R00489, EC 4.1.1.11). Catalysed by aspartate 1-decarboxylase: panD (OSH18_08975).
(5) (R)-Pantoate + beta-Alanine => Pantothenate. ATP + (R)-Pantoate + beta-Alanine <=> AMP + Diphosphate + Pantothenate (R02473, EC 6.3.2.1). Catalysed by pantoate--beta-alanine ligase: panC (OSH18_08965).

[Coenzyme A biosynthesis, pantothenate => CoA (module M00120, complete in this genome)]
(1) Pantothenate => D-4'-Phosphopantothenate. ATP + Pantothenate <=> ADP + D-4'-Phosphopantothenate (R03018, EC 2.7.1.33). Catalysed by type I pantothenate kinase: coaA (OSH18_14210).
(2) D-4'-Phosphopantothenate => (R)-4'-Phosphopantothenoyl-L-cysteine. CTP + D-4'-Phosphopantothenate + L-Cysteine <=> CMP + Diphosphate + (R)-4'-Phosphopantothenoyl-L-cysteine (R04231, EC 6.3.2.5). Catalysed by phosphopantothenoylcysteine decarboxylase / phosphopantothenate---cysteine ligase: coaBC (OSH18_13520).
(3) (R)-4'-Phosphopantothenoyl-L-cysteine => Pantetheine 4'-phosphate. (R)-4'-Phosphopantothenoyl-L-cysteine <=> Pantetheine 4'-phosphate + CO2 (R03269, EC 4.1.1.36). Catalysed by phosphopantothenoylcysteine decarboxylase / phosphopantothenate---cysteine ligase: coaBC.
(4) Pantetheine 4'-phosphate => Dephospho-CoA. ATP + Pantetheine 4'-phosphate <=> Diphosphate + Dephospho-CoA (R03035, EC 2.7.7.3). Catalysed by pantetheine-phosphate adenylyltransferase: coaD (OSH18_13545).
(5) Dephospho-CoA => CoA. ATP + Dephospho-CoA <=> ADP + CoA (R00130, EC 2.7.1.24). Catalysed by dephospho-CoA kinase: coaE (OSH18_09110).

[Biotin biosynthesis, pimeloyl-ACP/CoA => biotin (module M00123, complete in this genome)]
(1) Pimeloyl-[acyl-carrier protein] => 8-Amino-7-oxononanoate. Pimeloyl-[acyl-carrier protein] + L-Alanine <=> 8-Amino-7-oxononanoate + Acyl-carrier protein + CO2 (R10124, EC 2.3.1.47). Catalysed by 8-amino-7-oxononanoate synthase: bioF (OSH18_05835), OSH18_16670.
(2) New starting compound: Pimeloyl-CoA => 8-Amino-7-oxononanoate. Pimeloyl-CoA + L-Alanine <=> 8-Amino-7-oxononanoate + CoA + CO2 (R03210, EC 2.3.1.47). Catalysed by 8-amino-7-oxononanoate synthase: bioF, OSH18_16670.
(3) 8-Amino-7-oxononanoate => 7,8-Diaminononanoate. S-Adenosyl-L-methionine + 8-Amino-7-oxononanoate <=> S-Adenosyl-4-methylthio-2-oxobutanoate + 7,8-Diaminononanoate (R03231, EC 2.6.1.62). Catalysed by adenosylmethionine---8-amino-7-oxononanoate aminotransferase: bioA (OSH18_05845).
(4) 7,8-Diaminononanoate => Dethiobiotin. ATP + 7,8-Diaminononanoate + CO2 <=> ADP + Orthophosphate + Dethiobiotin (R03182, EC 6.3.3.3). Catalysed by dethiobiotin synthetase: bioD (OSH18_02670), bioD (OSH18_05825).
(5) Dethiobiotin => Biotin. Dethiobiotin + Sulfur donor + 2 S-Adenosyl-L-methionine + 2 e- + 2 H+ <=> Biotin + 2 L-Methionine + 2 5'-Deoxyadenosine (R01078, EC 2.8.1.6). Catalysed by biotin synthase: bioB (OSH18_05840).

[Molybdenum cofactor biosynthesis, GTP => molybdenum cofactor (module M00880, complete in this genome)]
(1) GTP => (8S)-3',8-Cyclo-7,8-dihydroguanosine 5'-triphosphate. GTP + S-Adenosyl-L-methionine + Reduced acceptor <=> (8S)-3',8-Cyclo-7,8-dihydroguanosine 5'-triphosphate + 5'-Deoxyadenosine + L-Methionine + Acceptor (R09394, EC 4.1.99.22). Catalysed by GTP 3',8-cyclase: moaA (OSH18_05810).
(2) (8S)-3',8-Cyclo-7,8-dihydroguanosine 5'-triphosphate => Precursor Z. (8S)-3',8-Cyclo-7,8-dihydroguanosine 5'-triphosphate + H2O <=> Precursor Z + Diphosphate (R11372, EC 4.6.1.17). Catalysed by cyclic pyranopterin monophosphate synthase: moaC (OSH18_05800).
(3) Precursor Z => Molybdopterin. Precursor Z + 2 Thiocarboxy-[sulfur-carrier protein] <=> Molybdopterin + 2 Sulfur-carrier protein (R09395, EC 2.8.1.12). Catalysed by molybdopterin synthase catalytic subunit: moaE (OSH18_05790).
(4) Molybdopterin => Adenylated molybdopterin. ATP + Molybdopterin <=> Diphosphate + Adenylated molybdopterin (R09726, EC 2.7.7.75). Catalysed by molybdopterin adenylyltransferase: moaB (OSH18_05805); molybdopterin adenylyltransferase: mog (OSH18_09535).
(5) Adenylated molybdopterin => Molybdoenzyme molybdenum cofactor. Adenylated molybdopterin + Molybdate <=> Molybdoenzyme molybdenum cofactor + AMP + H2O (R09735, EC 2.10.1.1). Catalysed by molybdopterin molybdotransferase: moeA (OSH18_05575).

[Adenine ribonucleotide biosynthesis, IMP => ADP,ATP (module M00049, complete in this genome)]
(1) IMP => N6-(1,2-Dicarboxyethyl)-AMP. GTP + IMP + L-Aspartate <=> GDP + Orthophosphate + N6-(1,2-Dicarboxyethyl)-AMP (R01135, EC 6.3.4.4). Catalysed by adenylosuccinate synthase: purA (OSH18_15230).
(2) N6-(1,2-Dicarboxyethyl)-AMP => AMP. N6-(1,2-Dicarboxyethyl)-AMP <=> Fumarate + AMP (R01083, EC 4.3.2.2). Catalysed by adenylosuccinate lyase: purB (OSH18_04110).
(3) AMP => ADP. ATP + AMP <=> 2 ADP (R00127, EC 2.7.4.3). Catalysed by adenylate kinase: adk (OSH18_07115).
(4) ADP => ATP. ATP + NDP <=> ADP + Nucleoside triphosphate (R00331, EC 2.7.4.6). Catalysed by nucleoside-diphosphate kinase: ndk.

[Lipoic acid biosynthesis, plants and bacteria, octanoyl-ACP => dihydrolipoyl-E2/H (module M00881, complete in this genome)]
(1) Octanoyl-[acp] => [Lipoyl-carrier protein E2]-N6-octanoyl-L-lysine. Octanoyl-[acp] + Lipoyl-carrier protein E2 <=> [Lipoyl-carrier protein E2]-N6-octanoyl-L-lysine + Acyl-carrier protein (R12427, EC 2.3.1.181). Catalysed by lipoyl(octanoyl) transferase: lipB (OSH18_06465).
(2) [Lipoyl-carrier protein E2]-N6-octanoyl-L-lysine => Enzyme N6-(dihydrolipoyl)lysine. [Lipoyl-carrier protein E2]-N6-octanoyl-L-lysine + [Fe-S] cluster scaffold protein carrying a [4Fe-4S]2+ cluster + 2 S-Adenosyl-L-methionine + 2 Reduced [2Fe-2S] ferredoxin + 8 H+ <=> Enzyme N6-(dihydrolipoyl)lysine + [Fe-S] cluster scaffold protein + 2 Hydrogen sulfide + 4 Fe2+ + 2 L-Methionine + 2 5'-Deoxyadenosine + 2 Oxidized [2Fe-2S] ferredoxin (R12423, EC 2.8.1.8). Catalysed by lipoyl synthase: lipA (OSH18_06470).
(3) From the substrate of step 1: Octanoyl-[acp] => [Glycine cleavage system H]-N6-octanoyl-L-lysine. Octanoyl-[acp] + Glycine cleavage system H <=> [Glycine cleavage system H]-N6-octanoyl-L-lysine + Acyl-carrier protein (R12428, EC 2.3.1.181). Catalysed by lipoyl(octanoyl) transferase: lipB.
(4) [Glycine cleavage system H]-N6-octanoyl-L-lysine => Dihydrolipoylprotein. [Glycine cleavage system H]-N6-octanoyl-L-lysine + [Fe-S] cluster scaffold protein carrying a [4Fe-4S]2+ cluster + 2 S-Adenosyl-L-methionine + 2 Reduced [2Fe-2S] ferredoxin + 8 H+ <=> Dihydrolipoylprotein + [Fe-S] cluster scaffold protein + 2 Hydrogen sulfide + 4 Fe2+ + 2 L-Methionine + 2 5'-Deoxyadenosine + 2 Oxidized [2Fe-2S] ferredoxin (R12424, EC 2.8.1.8). Catalysed by lipoyl synthase: lipA.

[Glutathione biosynthesis, glutamate => glutathione (module M00118, complete in this genome)]
(1) L-Glutamate => gamma-L-Glutamyl-L-cysteine. ATP + L-Glutamate + L-Cysteine <=> ADP + Orthophosphate + gamma-L-Glutamyl-L-cysteine (R00894, EC 6.3.2.2). Catalysed by glutamate---cysteine ligase: gshA (OSH18_18220).
(2) gamma-L-Glutamyl-L-cysteine => Glutathione. ATP + gamma-L-Glutamyl-L-cysteine + Glycine <=> ADP + Orthophosphate + Glutathione (R00497, EC 6.3.2.3). Catalysed by glutathione synthase: gshB (OSH18_17045).

[Cobalamin biosynthesis, cobyrinate a,c-diamide => cobalamin (module M00122, partly present)]
(1) Cob(II)yrinate a,c diamide => Adenosyl cobyrinate a,c diamide. 2 ATP + 2 Cob(II)yrinate a,c diamide + [Reduced NADPH---hemoprotein reductase] <=> 2 Triphosphate + 2 Adenosyl cobyrinate a,c diamide + [Oxidized NADPH---hemoprotein reductase] (R12184, EC 2.5.1.17). Catalysed by cob(I)alamin adenosyltransferase: cobO (OSH18_01655).
(2) Adenosyl cobyrinate a,c diamide => Adenosyl cobyrinate hexaamide. Reaction R05225. No gene is listed for this step.
(3) Adenosyl cobyrinate hexaamide => Adenosyl cobinamide. Reaction R07302. No gene is listed for this step.
(4) Adenosyl cobinamide => Adenosyl cobinamide phosphate. Adenosyl cobinamide + ATP <=> Adenosyl cobinamide phosphate + ADP (R05221, EC 2.7.1.156). Catalysed by adenosylcobinamide kinase / adenosylcobinamide-phosphate guanylyltransferase: cobU (OSH18_00630). Alternatively: Adenosyl cobinamide + GTP <=> Adenosyl cobinamide phosphate + GDP (R06558, EC 2.7.1.156). Catalysed by adenosylcobinamide kinase / adenosylcobinamide-phosphate guanylyltransferase: cobU.
(5) Adenosyl cobinamide phosphate => Adenosine-GDP-cobinamide. Adenosyl cobinamide phosphate + GTP <=> Adenosine-GDP-cobinamide + Diphosphate (R05222, EC 2.7.7.62). Catalysed by adenosylcobinamide kinase / adenosylcobinamide-phosphate guanylyltransferase: cobU.
(6) New starting compound: Dimethylbenzimidazole => N1-(5-Phospho-alpha-D-ribosyl)-5,6-dimethylbenzimidazole. Nicotinate D-ribonucleotide + Dimethylbenzimidazole <=> Nicotinate + N1-(5-Phospho-alpha-D-ribosyl)-5,6-dimethylbenzimidazole + H+ (R04148, EC 2.4.2.21). Catalysed by nicotinate-nucleotide--dimethylbenzimidazole phosphoribosyltransferase: cobT (OSH18_00640).
(7) N1-(5-Phospho-alpha-D-ribosyl)-5,6-dimethylbenzimidazole => alpha-Ribazole. N1-(5-Phospho-alpha-D-ribosyl)-5,6-dimethylbenzimidazole + H2O <=> alpha-Ribazole + Orthophosphate (R04594, EC 3.1.3.73). Catalysed by alpha-ribazole phosphatase: OSH18_06425.
(8) Adenosine-GDP-cobinamide + alpha-Ribazole => Cobamide coenzyme. Cobamide coenzyme + GMP <=> Adenosine-GDP-cobinamide + alpha-Ribazole (R05223, EC 2.7.8.26). Catalysed by adenosylcobinamide-GDP ribazoletransferase: cobS (OSH18_00635).

[C1-unit interconversion, prokaryotes (module M00140, partly present)]
(1) Tetrahydrofolate => 5,10-Methylenetetrahydrofolate. 5,10-Methylenetetrahydrofolate + Glycine + H2O <=> Tetrahydrofolate + L-Serine (R00945, EC 2.1.2.1). Catalysed by glycine hydroxymethyltransferase: glyA (OSH18_18805).
(2) 5,10-Methylenetetrahydrofolate <=> 5,10-Methenyltetrahydrofolate. 5,10-Methylenetetrahydrofolate + NADP+ <=> 5,10-Methenyltetrahydrofolate + NADPH (R01220, EC 1.5.1.5). Catalysed by methylenetetrahydrofolate dehydrogenase (NADP+) / methenyltetrahydrofolate cyclohydrolase: folD (OSH18_06830).
(3) 5,10-Methenyltetrahydrofolate <=> 10-Formyltetrahydrofolate. 5,10-Methenyltetrahydrofolate + H2O <=> 10-Formyltetrahydrofolate + H+ (R01655, EC 3.5.4.9). Catalysed by methylenetetrahydrofolate dehydrogenase (NADP+) / methenyltetrahydrofolate cyclohydrolase: folD.
(4) 10-Formyltetrahydrofolate => Tetrahydrofolate. Reaction R00943. No gene is listed for this step.

[Further reactions]
  Coproporphyrin III => Fe-coproporphyrin III. Fe-coproporphyrin III + 2 H+ <=> Coproporphyrin III + Fe2+ (R11329, EC 4.99.1.9). Catalysed by protoporphyrin/coproporphyrin ferrochelatase: hemH.
  D-Fructose 6-phosphate => D-Mannose 6-phosphate. D-Mannose 6-phosphate <=> D-Fructose 6-phosphate (R00772, EC 5.3.1.8). Catalysed by mannose-6-phosphate isomerase: manA (OSH18_02780).
  D-Glucose 1-phosphate => UDP-glucose. UTP + D-Glucose 1-phosphate <=> Diphosphate + UDP-glucose (R00289, EC 2.7.7.9). Catalysed by UTP--glucose-1-phosphate uridylyltransferase: galF (OSH18_00365), galU (OSH18_01485).
  UDP-glucose => UDP-glucuronate. UDP-glucose + H2O + 2 NAD+ <=> UDP-glucuronate + 2 NADH + 2 H+ (R00286, EC 1.1.1.22). Catalysed by UDPglucose 6-dehydrogenase: ugd (OSH18_00425).
  beta-D-Glucuronoside => D-Glucuronate. H2O + beta-D-Glucuronoside <=> D-Glucuronate + Alcohol (R01478, EC 3.2.1.31). Catalysed by beta-glucuronidase: uidA (OSH18_02800).
  Thiamin monophosphate => Thiamine. Thiamin monophosphate + H2O <=> Thiamine + Orthophosphate (R02135, EC 3.1.3.1). Catalysed by alkaline phosphatase: phoA.
  8-Amino-7-(carboxyamino)nonanoate => Dethiobiotin. 8-Amino-7-(carboxyamino)nonanoate + ATP <=> Dethiobiotin + ADP + Orthophosphate (R12934, EC 6.3.3.3). Catalysed by dethiobiotin synthetase: bioD.
  Chorismate => 4-Amino-4-deoxychorismate. Chorismate + L-Glutamine <=> 4-Amino-4-deoxychorismate + L-Glutamate (R01716, EC 2.6.1.85). Catalysed by para-aminobenzoate synthetase component II: pabA (OSH18_10960); para-aminobenzoate synthetase component I: pabB (OSH18_03750).
  4-Amino-4-deoxychorismate => 4-Aminobenzoate. 4-Amino-4-deoxychorismate <=> 4-Aminobenzoate + Pyruvate (R05553, EC 4.1.3.38). Catalysed by 4-amino-4-deoxychorismate lyase: pabC (OSH18_04280).
  Phylloquinone => Phylloquinol. Phylloquinone + NADH + H+ <=> Phylloquinol + NAD+ (R03816, EC 1.6.5.2). Catalysed by NAD(P)H dehydrogenase (quinone): wrbA (OSH18_04660); NAD(P)H dehydrogenase (quinone): qorB (OSH18_15430).
  Heme => Heme O. Heme + H2O + trans,trans-Farnesyl diphosphate <=> Heme O + Diphosphate (R07411, EC 2.5.1.141). Catalysed by heme o synthase: cyoE (OSH18_07345).
  GTP => 7,8-Dihydroneopterin 3'-triphosphate. GTP + H2O <=> 7,8-Dihydroneopterin 3'-triphosphate + Formate (R00424, EC 3.5.4.16). Catalysed by GTP cyclohydrolase IA: folE.
  7,8-Dihydroneopterin 3'-triphosphate => 6-Pyruvoyltetrahydropterin. 7,8-Dihydroneopterin 3'-triphosphate <=> 6-Pyruvoyltetrahydropterin + Triphosphate (R04286, EC 4.2.3.12). Catalysed by 6-pyruvoyltetrahydropterin/6-carboxytetrahydropterin synthase: queD (OSH18_17870).
  4-Methyl-5-(2-phosphooxyethyl)thiazole + 4-Amino-5-hydroxymethyl-2-methylpyrimidine diphosphate => Thiamin monophosphate. 4-Amino-5-hydroxymethyl-2-methylpyrimidine diphosphate + 4-Methyl-5-(2-phosphooxyethyl)thiazole <=> Diphosphate + Thiamin monophosphate (R03223, EC 2.5.1.3). Catalysed by thiamine-phosphate pyrophosphorylase: thiE.
  Menaquinone => Menaquinol. Menaquinone + H+ + NADH <=> Menaquinol + NAD+ (R02964, EC 1.6.5.2). Catalysed by NAD(P)H dehydrogenase (quinone): wrbA; NAD(P)H dehydrogenase (quinone): qorB.
  NAD+ => NADP+. ATP + NAD+ <=> ADP + NADP+ (R00104, EC 2.7.1.23). Catalysed by NAD+ kinase: nadK (OSH18_18475).
  Dihydrofolate <=> Folate. Dihydrofolate + NAD+ <=> Folate + NADH + H+ (R02235, EC 1.5.1.3). Catalysed by dihydrofolate reductase: folA.
  Folate => Tetrahydrofolate. Tetrahydrofolate + 2 NAD+ <=> Folate + 2 NADH + 2 H+ (R00937, EC 1.5.1.3). Catalysed by dihydrofolate reductase: folA.
  Tetrahydrofolate <=> THF-L-glutamate. ATP + Tetrahydrofolate + L-Glutamate <=> ADP + Orthophosphate + THF-L-glutamate (R00942, EC 6.3.2.17). Catalysed by dihydrofolate synthase / folylpolyglutamate synthase: folC.
  Folate => Tetrahydrofolate. Tetrahydrofolate + 2 NADP+ <=> Folate + 2 NADPH + 2 H+ (R00940, EC 1.5.1.3). Catalysed by dihydrofolate reductase: folA.
  Dihydrofolate <=> Folate. Dihydrofolate + NADP+ <=> Folate + NADPH + H+ (R02236, EC 1.5.1.3). Catalysed by dihydrofolate reductase: folA.
  4-Amino-5-hydroxymethyl-2-methylpyrimidine => 4-Amino-2-methyl-5-(phosphooxymethyl)pyrimidine. ATP + 4-Amino-5-hydroxymethyl-2-methylpyrimidine <=> ADP + 4-Amino-2-methyl-5-(phosphooxymethyl)pyrimidine (R03471, EC 2.7.1.49). Catalysed by hydroxymethylpyrimidine/phosphomethylpyrimidine kinase: thiD.
  5-(2-Hydroxyethyl)-4-methylthiazole => 4-Methyl-5-(2-phosphooxyethyl)thiazole. ATP + 5-(2-Hydroxyethyl)-4-methylthiazole <=> ADP + 4-Methyl-5-(2-phosphooxyethyl)thiazole (R04448, EC 2.7.1.50). Catalysed by hydroxyethylthiazole kinase: thiM (OSH18_20755).
  Enzyme N6-(dihydrolipoyl)lysine <=> Enzyme N6-(lipoyl)lysine. Enzyme N6-(dihydrolipoyl)lysine + NAD+ <=> Enzyme N6-(lipoyl)lysine + NADH + H+ (R07618, EC 1.8.1.4). Catalysed by dihydrolipoyl dehydrogenase: lpdA (OSH18_09050).
  Pyridoxal <=> Pyridoxal phosphate. ATP + Pyridoxal <=> ADP + Pyridoxal phosphate (R00174, EC 2.7.1.35). Catalysed by pyridoxine kinase: pdxY (OSH18_02900), pdxK (OSH18_19355).
  L-Methionine => S-Adenosyl-L-methionine. Orthophosphate + Diphosphate + S-Adenosyl-L-methionine <=> ATP + L-Methionine + H2O (R00177, EC 2.5.1.6). Catalysed by S-adenosylmethionine synthetase: metK (OSH18_17070).
  Nicotinamide => Nicotinate. Nicotinamide + H2O <=> Nicotinate + Ammonia (R01268, EC 3.5.1.19). Catalysed by nicotinamidase/pyrazinamidase: pncA (OSH18_03560).
  Nicotinate => Nicotinate D-ribonucleotide. Nicotinate D-ribonucleotide + Diphosphate + ADP + Orthophosphate <=> Nicotinate + 5-Phospho-alpha-D-ribose 1-diphosphate + ATP + H2O + H+ (R01724, EC 6.3.4.21). Catalysed by nicotinate phosphoribosyltransferase: pncB (OSH18_04980).
  Cob(I)alamin => Cobamide coenzyme. ATP + Cob(I)alamin <=> Triphosphate + Cobamide coenzyme (R01492, EC 2.5.1.154, 2.5.1.17). Catalysed by ethanolamine utilization cobalamin adenosyltransferase: eutT (OSH18_19210); cob(I)alamin adenosyltransferase: cobO.
  Pyridoxine <=> Pyridoxine phosphate. ATP + Pyridoxine <=> ADP + Pyridoxine phosphate (R01909, EC 2.7.1.35). Catalysed by pyridoxine kinase: pdxY, pdxK.
  L-Cysteine => [Enzyme]-S-sulfanylcysteine. [Enzyme]-cysteine + L-Cysteine <=> [Enzyme]-S-sulfanylcysteine + L-Alanine (R07460, EC 2.8.1.7). Catalysed by cysteine desulfurase: iscS (OSH18_18880).
  Octanoic acid => [Lipoyl-carrier protein E2]-N6-octanoyl-L-lysine. ATP + Octanoic acid + Lipoyl-carrier protein E2 <=> [Lipoyl-carrier protein E2]-N6-octanoyl-L-lysine + AMP + Diphosphate (R12429, EC 6.3.1.20). Catalysed by lipoate---protein ligase: lplA (OSH18_09665).
  7,8-Dihydrobiopterin => Tetrahydrobiopterin. Tetrahydrobiopterin + NADP+ <=> 7,8-Dihydrobiopterin + NADPH + H+ (R11765, EC 1.5.1.3). Catalysed by dihydrofolate reductase: folA.
  THF-polyglutamate <=> THF-polyglutamate. ATP + THF-polyglutamate(n) + L-Glutamate <=> ADP + Orthophosphate + THF-polyglutamate(n+1) (R04241, EC 6.3.2.17). Catalysed by dihydrofolate synthase / folylpolyglutamate synthase: folC.

[Other genes on the map]
  OSH18_15860: SCP2 domain-containing protein [K24843]

[Modules complete in this genome]
  Riboflavin biosynthesis, plants and bacteria, GTP => riboflavin/FMN/FAD (M00125)
  Tetrahydrofolate biosynthesis, GTP => THF (M00126)
  Thiamine biosynthesis, prokaryotes, AIR (+ DXP/tyrosine) => TMP/TPP (M00127)
  Adenine ribonucleotide biosynthesis, IMP => ADP,ATP (M00049)
  De novo pyrimidine biosynthesis, glutamine (+ PRPP) => UMP (M00051)
  Pyrimidine ribonucleotide biosynthesis, UMP => UDP/UTP,CDP/CTP (M00052)
  NAD biosynthesis, aspartate => quinolinate => NAD (M00115)
  Menaquinone biosynthesis, chorismate (+ polyprenyl-PP) => menaquinol (M00116)
  Ubiquinone biosynthesis, prokaryotes, chorismate (+ polyprenyl-PP) => ubiquinol (M00117)
  Glutathione biosynthesis, glutamate => glutathione (M00118)
  Pantothenate biosynthesis, valine/L-aspartate => pantothenate (M00119)
  Coenzyme A biosynthesis, pantothenate => CoA (M00120)
  Heme biosynthesis, plants and bacteria, glutamate => heme (M00121)
  Biotin biosynthesis, pimeloyl-ACP/CoA => biotin (M00123)
  Pyridoxal phosphate biosynthesis, erythrose-4P => pyridoxal-P (M00124)
  Pimeloyl-ACP biosynthesis, BioC-BioH pathway, malonyl-ACP => pimeloyl-ACP (M00572)
  Siroheme biosynthesis, glutamyl-tRNA => siroheme (M00846)
  Lipoic acid biosynthesis, plants and bacteria, octanoyl-ACP => dihydrolipoyl-E2/H (M00881)
  Molybdenum cofactor biosynthesis, GTP => molybdenum cofactor (M00880)
  Ubiquinone biosynthesis, O2-independent, prokaryotes, chorismate (+ polyprenyl-PP) => ubiquinol (M00989)
